Cardiolipin Biosynthesis CL(i-13:0/15:0/16:0/16:0) (SMP0311783)

Organism: Mus musculus
Category: Metabolite Pathway / Metabolic

Description:
Cardiolipin (CL) is an important component of the inner mitochondrial membrane where it constitutes about 20% of the total lipid composition. It is essential for the optimal function of numerous enzymes that are involved in mitochondrial energy metabolism (Wikipedia). Cardiolipin biosynthesis occurs mainly in the mitochondria, but there also exists an alternative synthesis route for CDP-diacylglycerol that takes place in the endoplasmic reticulum. This second route may supplement this pathway. All membrane-localized enzymes are coloured dark green in the image. First, dihydroxyacetone phosphate (or glycerone phosphate) from glycolysis is used by the cytosolic enzyme glycerol-3-phosphate dehydrogenase [NAD(+)] to synthesize sn-glycerol 3-phosphate. Second, the mitochondrial outer membrane enzyme glycerol-3-phosphate acyltransferase esterifies an acyl-group to the sn-1 position of sn-glycerol 3-phosphate to form 1-acyl-sn-glycerol 3-phosphate (lysophosphatidic acid or LPA). Third, the enzyme 1-acyl-sn-glycerol-3-phosphate acyltransferase converts LPA into phosphatidic acid (PA or 1,2-diacyl-sn-glycerol 3-phosphate) by esterifying an acyl-group to the sn-2 position of the glycerol backbone. PA is then transferred to the inner mitochondrial membrane to continue cardiolipin synthesis. Fourth, magnesium-dependent phosphatidate cytidylyltransferase catalyzes the conversion of PA into CDP-diacylglycerol. Fifth, CDP-diacylglycerol--glycerol-3-phosphate 3-phosphatidyltransferase synthesizes phosphatidylglycerophosphate (PGP). Sixth, phosphatidylglycerophosphatase and protein-tyrosine phosphatase dephosphorylates PGP to form phosphatidylglycerol (PG). Last, cardiolipin synthase catalyzes the synthesis of cardiolipin by transferring a phosphatidyl group from a second CDP-diacylglycerol to PG. It requires a divalent metal cation cofactor.

References:
PMID 3027100, PMID 3755721, PMID 3015943, PMID 1721057, PMID 16682971, PMID 16141072